Terpenoid backbone biosynthesis in an organism or community that the file does not name
Subsystem of Bordetella_SEED_model (BioSystemsUM/merlinv4_paper), a genome-scale metabolic model of an organism or community that the file does not name. It holds 13 reactions and 10 genes.
The model file names no subsystems; reactions are grouped by the subsystem or pathway that their identifiers have in BiGG, VMH, KEGG or MetaCyc, so a group may be only a fragment of its pathway.

1. dimethyallyl diphosphate:NADP+ oxidoreductase (rxn04996_c0), EC 1.17.1.2
   NADPH + H+ + 1-Hydroxy-2-methyl-2-butenyl 4-diphosphate -> H2O + NADP + DMAPP  (cytosol_0)
   Genes: BP1237

2. Dimethylallyl-diphosphate:isopentenyl-diphosphate (rxn01213_c0), EC 2.5.1.1
   Isopentenyldiphosphate + DMAPP -> PPi + H+ + Geranyldiphosphate  (cytosol_0)
   Genes: unknown gene and BP2799 and unknown gene and BP0751

3. Geranyl-diphosphate:isopentenyl-diphosphate geranyltrans-transferase (rxn01466_c0), EC 2.5.1.10
   Isopentenyldiphosphate + Geranyldiphosphate -> PPi + H+ + Farnesyldiphosphate  (cytosol_0)
   Genes: (unknown gene and BP2799 and unknown gene and BP0751) or BP2799

4. trans trans Farnesyl diphosphate isopentenyl diphosphate farnesyltranstransferase (rxn01486_c0), EC 2.5.1.29
   Isopentenyldiphosphate + Farnesyldiphosphate -> PPi + H+ + Geranylgeranyl diphosphate  (cytosol_0)
   Genes: BP0751 or BP1219

5. Undecaprenyl diphosphate synthase (rxn09345_c0), EC 2.5.1.31
   8 Isopentenyldiphosphate + Farnesyldiphosphate <-> 8 PPi + 8 H+ + Bactoprenyl diphosphate  (cytosol_0)
   Genes: BP1423

6. 1-Deoxy-D-xylulose-5-phosphate isomeroreductase (rxn03958_c0), EC 1.1.1.267
   NADP + 2-C-methyl-D-erythritol4-phosphate <-> NADPH + H+ + 1-deoxy-D-xylulose5-phosphate  (cytosol_0)
   Genes: BP1425

7. Mevalonate NADP plus oxidoreductase CoA acylating (rxn01501_c0), EC 1.1.1.34
   2 NADPH + 2 H+ + HMG-CoA -> 2 NADP + CoA + Mevalonic acid  (cytosol_0)
   Genes: BP1750

8. 1-hydroxy-2-methyl-2-(E)-butenyl 4-diphosphate reductase (dmpp) (rxn08352_c0), EC 1.17.1.2
   NADH + H+ + 1-Hydroxy-2-methyl-2-butenyl 4-diphosphate -> H2O + NAD + DMAPP  (cytosol_0)
   Genes: BP1237

9. isopentenyl diphosphate NAD plus oxidoreductase (rxn08756_c0), EC 1.17.1.2
   NADH + H+ + 1-Hydroxy-2-methyl-2-butenyl 4-diphosphate -> H2O + NAD + Isopentenyldiphosphate  (cytosol_0)
   Genes: BP1237

10. CTP: 2-C-Methyl-D-erythritol 4-phosphate cytidylyltransferase (rxn03907_c0), EC 2.7.7.60
   CTP + 2-C-methyl-D-erythritol4-phosphate <-> PPi + 4--cytidine5-diphospho-2-C-methyl-D-erythritol  (cytosol_0)
   Genes: BP0865

11. ATP 4 Cytidine 5 diphospho 2 C methyl D erythritol 2 phosphotransferase (rxn03908_c0), EC 2.7.1.148
   ATP + 4--cytidine5-diphospho-2-C-methyl-D-erythritol <-> ADP + H+ + 2-phospho-4--cytidine5-diphospho-2-C-methyl-D-erythritol  (cytosol_0)
   Genes: BP3126

12. 2 Phospho 4 cytidine 5 diphospho 2 C methyl D erythritol CMP lyase cyclizing (rxn03910_c0), EC 4.6.1.12
   2-phospho-4--cytidine5-diphospho-2-C-methyl-D-erythritol <-> CMP + 2-C-methyl-D-erythritol2-4-cyclodiphosphate  (cytosol_0)
   Genes: BP0866

13. isopentenyl-diphosphate:NAD(P)+ oxidoreductase (rxn04113_c0), EC 1.17.1.2
   NADPH + H+ + 1-Hydroxy-2-methyl-2-butenyl 4-diphosphate -> H2O + NADP + Isopentenyldiphosphate  (cytosol_0)
   Genes: BP1237

Genes: BP1237, BP0751, BP1219, BP1425, BP1750, BP0866, BP3126, BP0865, BP2799, BP1423